One subsystem of bigg_example (MGXlab/DNNGIOR), a genome-scale metabolic model of Helicobacter pylori UM084: 12 reactions and 3 genes.
The model file names no subsystems; reactions are grouped by the subsystem or pathway that their identifiers have in BiGG, VMH, KEGG or MetaCyc, so a group may be only a fragment of its pathway.

reaction | equation | compartment | EC | gene rule | PMID
L Alaninylhistidine  Ala His  transport via ABC system  periplasm | L alaninylhistidine [periplasm] + ATP [cytosol] + H2O [cytosol] => ADP [cytosol] + L alaninylhistidine [cytosol] + H+ [cytosol] + Phosphate [cytosol] | several | - | fig_1355530_3_peg_509_N203_00955 and fig_1355530_3_peg_510_N203_00960 and fig_1355530_3_peg_512_N203_00970 | -
L Alaninylleucine  Ala Leu  transport via ABC system  periplasm | L alaninylleucine [periplasm] + ATP [cytosol] + H2O [cytosol] => ADP [cytosol] + L alaninylleucine [cytosol] + H+ [cytosol] + Phosphate [cytosol] | several | - | fig_1355530_3_peg_509_N203_00955 and fig_1355530_3_peg_510_N203_00960 and fig_1355530_3_peg_512_N203_00970 | -
L Alaninylthreonine  Ala thr  transport via ABC system  periplasm | L alaninylthreonine [periplasm] + ATP [cytosol] + H2O [cytosol] => ADP [cytosol] + L alaninylthreonine [cytosol] + H+ [cytosol] + Phosphate [cytosol] | several | - | fig_1355530_3_peg_509_N203_00955 and fig_1355530_3_peg_510_N203_00960 and fig_1355530_3_peg_512_N203_00970 | -
L Alaninyltryptophan  Ala Trp  transport via ABC system  periplasm | L alaninyltryptophan [periplasm] + ATP [cytosol] + H2O [cytosol] => ADP [cytosol] + L alaninyltryptophan [cytosol] + H+ [cytosol] + Phosphate [cytosol] | several | - | fig_1355530_3_peg_509_N203_00955 and fig_1355530_3_peg_510_N203_00960 and fig_1355530_3_peg_512_N203_00970 | -
L Glycinylglutamine  Gly Gln  transport via ABC system  periplasm | ATP [cytosol] + L glycinylglutamine [periplasm] + H2O [cytosol] => ADP [cytosol] + L glycinylglutamine [cytosol] + H+ [cytosol] + Phosphate [cytosol] | several | - | fig_1355530_3_peg_509_N203_00955 and fig_1355530_3_peg_510_N203_00960 and fig_1355530_3_peg_512_N203_00970 | -
L Glycinylglutamate  Gly Glu  transport via ABC system  periplasm | ATP [cytosol] + L glycinylglutamate [periplasm] + H2O [cytosol] => ADP [cytosol] + L glycinylglutamate [cytosol] + H+ [cytosol] + Phosphate [cytosol] | several | - | fig_1355530_3_peg_509_N203_00955 and fig_1355530_3_peg_510_N203_00960 and fig_1355530_3_peg_512_N203_00970 | -
L Glycinilglycine  Gly Gly  transport via ABC system  periplasm | ATP [cytosol] + Glycylglycine [periplasm] + H2O [cytosol] => ADP [cytosol] + Glycylglycine [cytosol] + H+ [cytosol] + Phosphate [cytosol] | several | - | fig_1355530_3_peg_509_N203_00955 and fig_1355530_3_peg_510_N203_00960 and fig_1355530_3_peg_512_N203_00970 | -
L Glycinilphenylalanin  Gly Phe  transport via ABC system  periplasm | ATP [cytosol] + Glycylphenylalanine [periplasm] + H2O [cytosol] => ADP [cytosol] + Glycylphenylalanine [cytosol] + H+ [cytosol] + Phosphate [cytosol] | several | - | fig_1355530_3_peg_509_N203_00955 and fig_1355530_3_peg_510_N203_00960 and fig_1355530_3_peg_512_N203_00970 | -
L Glycinylserine  Gly Ser  transport via ABC system  periplasm | ATP [cytosol] + L glycinylserine [periplasm] + H2O [cytosol] => ADP [cytosol] + L glycinylserine [cytosol] + H+ [cytosol] + Phosphate [cytosol] | several | - | fig_1355530_3_peg_509_N203_00955 and fig_1355530_3_peg_510_N203_00960 and fig_1355530_3_peg_512_N203_00970 | -
L Histidinylglycine  His Gly  transport via ABC system  periplasm | ATP [cytosol] + H2O [cytosol] + L histidinylglycine [periplasm] => ADP [cytosol] + H+ [cytosol] + L histidinylglycine [cytosol] + Phosphate [cytosol] | several | - | fig_1355530_3_peg_509_N203_00955 and fig_1355530_3_peg_510_N203_00960 and fig_1355530_3_peg_512_N203_00970 | -
L Histidinylhistidine  His His  transport via ABC system  periplasm | ATP [cytosol] + H2O [cytosol] + L histidinylhistidine [periplasm] => ADP [cytosol] + H+ [cytosol] + L histidinylhistidine [cytosol] + Phosphate [cytosol] | several | - | fig_1355530_3_peg_509_N203_00955 and fig_1355530_3_peg_510_N203_00960 and fig_1355530_3_peg_512_N203_00970 | -
L leucylleucine  leuleu  transport via ABC system  periplasm | ATP [cytosol] + H2O [cytosol] + Leucylleucine [periplasm] => ADP [cytosol] + H+ [cytosol] + Leucylleucine [cytosol] + Phosphate [cytosol] | several | - | fig_1355530_3_peg_509_N203_00955 and fig_1355530_3_peg_510_N203_00960 and fig_1355530_3_peg_512_N203_00970 | -

Subsystem: Transport, ABC system